Biosynthesis of cofactors - Pseudomonas graminis (part 2 of 2)
KEGG pathway pgg01240
Organism: Pseudomonas graminis (Prokaryotes > Bacteria > other Gammaproteobacteria > Pseudomonas)
Projected from a reference pathway through KEGG orthologs, so not all of it need apply to this organism.

Biotin biosynthesis, pimeloyl-ACP/CoA => biotin (module M00123, complete in this genome):
5) Dethiobiotin => Biotin. Dethiobiotin + Sulfur donor + 2 S-Adenosyl-L-methionine + 2 e- + 2 H+ <=> Biotin + 2 L-Methionine + 2 5'-Deoxyadenosine (R01078, EC 2.8.1.6). Catalysed by biotin synthase: FX982_01151.

Molybdenum cofactor biosynthesis, GTP => molybdenum cofactor (module M00880, complete in this genome):
1) GTP => (8S)-3',8-Cyclo-7,8-dihydroguanosine 5'-triphosphate. GTP + S-Adenosyl-L-methionine + Reduced acceptor <=> (8S)-3',8-Cyclo-7,8-dihydroguanosine 5'-triphosphate + 5'-Deoxyadenosine + L-Methionine + Acceptor (R09394, EC 4.1.99.22). Catalysed by GTP 3',8-cyclase: FX982_04219.
2) (8S)-3',8-Cyclo-7,8-dihydroguanosine 5'-triphosphate => Precursor Z. (8S)-3',8-Cyclo-7,8-dihydroguanosine 5'-triphosphate + H2O <=> Precursor Z + Diphosphate (R11372, EC 4.6.1.17). Catalysed by cyclic pyranopterin monophosphate synthase: FX982_00683.
3) Precursor Z => Molybdopterin. Precursor Z + 2 Thiocarboxy-[sulfur-carrier protein] <=> Molybdopterin + 2 Sulfur-carrier protein (R09395, EC 2.8.1.12). Catalysed by molybdopterin synthase catalytic subunit: FX982_00681.
4) Molybdopterin => Adenylated molybdopterin. ATP + Molybdopterin <=> Diphosphate + Adenylated molybdopterin (R09726, EC 2.7.7.75). Catalysed by molybdopterin adenylyltransferase: FX982_03376.
5) Adenylated molybdopterin => Molybdoenzyme molybdenum cofactor. Adenylated molybdopterin + Molybdate <=> Molybdoenzyme molybdenum cofactor + AMP + H2O (R09735, EC 2.10.1.1). Catalysed by molybdopterin molybdotransferase: FX982_03377.

Adenine ribonucleotide biosynthesis, IMP => ADP,ATP (module M00049, complete in this genome):
1) IMP => N6-(1,2-Dicarboxyethyl)-AMP. GTP + IMP + L-Aspartate <=> GDP + Orthophosphate + N6-(1,2-Dicarboxyethyl)-AMP (R01135, EC 6.3.4.4). Catalysed by adenylosuccinate synthase: FX982_02026.
2) N6-(1,2-Dicarboxyethyl)-AMP => AMP. N6-(1,2-Dicarboxyethyl)-AMP <=> Fumarate + AMP (R01083, EC 4.3.2.2). Catalysed by adenylosuccinate lyase: FX982_03024.
3) AMP => ADP. ATP + AMP <=> 2 ADP (R00127, EC 2.7.4.3). Catalysed by adenylate kinase: FX982_02530.
4) ADP => ATP. ATP + NDP <=> ADP + Nucleoside triphosphate (R00331, EC 2.7.4.6). Catalysed by nucleoside-diphosphate kinase: FX982_02457.

Lipoic acid biosynthesis, plants and bacteria, octanoyl-ACP => dihydrolipoyl-E2/H (module M00881, complete in this genome):
1) Octanoyl-[acp] => [Lipoyl-carrier protein E2]-N6-octanoyl-L-lysine. Octanoyl-[acp] + Lipoyl-carrier protein E2 <=> [Lipoyl-carrier protein E2]-N6-octanoyl-L-lysine + Acyl-carrier protein (R12427, EC 2.3.1.181). Catalysed by lipoyl(octanoyl) transferase: FX982_00933.
2) [Lipoyl-carrier protein E2]-N6-octanoyl-L-lysine => Enzyme N6-(dihydrolipoyl)lysine. [Lipoyl-carrier protein E2]-N6-octanoyl-L-lysine + [Fe-S] cluster scaffold protein carrying a [4Fe-4S]2+ cluster + 2 S-Adenosyl-L-methionine + 2 Reduced [2Fe-2S] ferredoxin + 8 H+ <=> Enzyme N6-(dihydrolipoyl)lysine + [Fe-S] cluster scaffold protein + 2 Hydrogen sulfide + 4 Fe2+ + 2 L-Methionine + 2 5'-Deoxyadenosine + 2 Oxidized [2Fe-2S] ferredoxin (R12423, EC 2.8.1.8). Catalysed by lipoyl synthase: FX982_00932.
3) From the substrate of step 1: Octanoyl-[acp] => [Glycine cleavage system H]-N6-octanoyl-L-lysine. Octanoyl-[acp] + Glycine cleavage system H <=> [Glycine cleavage system H]-N6-octanoyl-L-lysine + Acyl-carrier protein (R12428, EC 2.3.1.181). Catalysed by lipoyl(octanoyl) transferase: FX982_00933.
4) [Glycine cleavage system H]-N6-octanoyl-L-lysine => Dihydrolipoylprotein. [Glycine cleavage system H]-N6-octanoyl-L-lysine + [Fe-S] cluster scaffold protein carrying a [4Fe-4S]2+ cluster + 2 S-Adenosyl-L-methionine + 2 Reduced [2Fe-2S] ferredoxin + 8 H+ <=> Dihydrolipoylprotein + [Fe-S] cluster scaffold protein + 2 Hydrogen sulfide + 4 Fe2+ + 2 L-Methionine + 2 5'-Deoxyadenosine + 2 Oxidized [2Fe-2S] ferredoxin (R12424, EC 2.8.1.8). Catalysed by lipoyl synthase: FX982_00932.

Glutathione biosynthesis, glutamate => glutathione (module M00118, complete in this genome):
1) L-Glutamate => gamma-L-Glutamyl-L-cysteine. ATP + L-Glutamate + L-Cysteine <=> ADP + Orthophosphate + gamma-L-Glutamyl-L-cysteine (R00894, EC 6.3.2.2). Catalysed by glutamate---cysteine ligase: FX982_01723.
2) gamma-L-Glutamyl-L-cysteine => Glutathione. ATP + gamma-L-Glutamyl-L-cysteine + Glycine <=> ADP + Orthophosphate + Glutathione (R00497, EC 6.3.2.3). Catalysed by glutathione synthase: FX982_01260.

Cobalamin biosynthesis, anaerobic, uroporphyrinogen III => sirohydrochlorin => cobyrinate a,c-diamide (module M00924, partly present):
1) Uroporphyrinogen III => Precorrin 2. Reaction R03194 (FX982_03040, FX982_01667), as in step 6 of module M00846.
2) Precorrin 2 => Sirohydrochlorin. Reaction R03947 (FX982_03040), as in step 7 of module M00846.
3) Sirohydrochlorin => Cobalt-sirohydrochlorin. Reaction R05807. No gene is listed for this step.
4) Cobalt-sirohydrochlorin => Cobalt-factor III. Cobalt-sirohydrochlorin + S-Adenosyl-L-methionine <=> Cobalt-factor III + S-Adenosyl-L-homocysteine (R05808, EC 2.1.1.151). Catalysed by precorrin-2/cobalt-factor-2 C20-methyltransferase: FX982_02097.
5) Cobalt-factor III => Cobalt-precorrin 4. S-Adenosyl-L-methionine + Cobalt-factor III + Reduced acceptor <=> S-Adenosyl-L-homocysteine + Cobalt-precorrin 4 + Acceptor (R11580, EC 2.1.1.272). Catalysed by cobalt-precorrin 5A hydrolase / cobalt-factor III methyltransferase / precorrin-3B C17-methyltransferase: FX982_02098.
6) Cobalt-precorrin 4 => Cobalt-precorrin 5A. Cobalt-precorrin 4 + S-Adenosyl-L-methionine <=> Cobalt-precorrin 5A + S-Adenosyl-L-homocysteine (R05810, EC 2.1.1.271). Catalysed by precorrin-4/cobalt-precorrin-4 C11-methyltransferase: FX982_04333.
7) Cobalt-precorrin 5A => Cobalt-precorrin 5B. Cobalt-precorrin 5A + H2O <=> Cobalt-precorrin 5B + Acetaldehyde (R07772, EC 3.7.1.12). Catalysed by cobalt-precorrin 5A hydrolase: FX982_04332; cobalt-precorrin 5A hydrolase / cobalt-factor III methyltransferase / precorrin-3B C17-methyltransferase: FX982_02098.
8) Cobalt-precorrin 5B => Cobalt-precorrin 6. Cobalt-precorrin 5B + S-Adenosyl-L-methionine <=> Cobalt-precorrin 6 + S-Adenosyl-L-homocysteine (R07773, EC 2.1.1.195). Catalysed by cobalt-precorrin-5B (C1)-methyltransferase: FX982_02093.
9) Cobalt-precorrin 6 => Cobalt-dihydro-precorrin 6. Cobalt-precorrin 6 + NADH + H+ <=> Cobalt-dihydro-precorrin 6 + NAD+ (R05812, EC 1.3.1.106). Catalysed by precorrin-6A/cobalt-precorrin-6A reductase: FX982_02092.
10) Cobalt-dihydro-precorrin 6 => Cobalt-precorrin 7. Cobalt-dihydro-precorrin 6 + S-Adenosyl-L-methionine <=> Cobalt-precorrin 7 + S-Adenosyl-L-homocysteine + CO2 (R07774, EC 2.1.1.196). Catalysed by precorrin-6B C5,15-methyltransferase / cobalt-precorrin-6B C5,C15-methyltransferase: FX982_02094.
11) Cobalt-precorrin 7 => Cobalt-precorrin 8. Cobalt-precorrin 7 + S-Adenosyl-L-methionine <=> Cobalt-precorrin 8 + S-Adenosyl-L-homocysteine (R07775, EC 2.1.1.289). Catalysed by precorrin-6B C5,15-methyltransferase / cobalt-precorrin-6B C5,C15-methyltransferase: FX982_02094.
12) Cobalt-precorrin 8 <=> Cobyrinate (R05814, EC 5.4.99.60). Catalysed by precorrin-8X/cobalt-precorrin-8 methylmutase: FX982_02096.
13) Cobyrinate => Cob(II)yrinate a,c diamide. Cobyrinate + 2 L-Glutamine + 2 ATP + 2 H2O <=> Cob(II)yrinate a,c diamide + 2 L-Glutamate + 2 ADP + 2 Orthophosphate (R05815, EC 6.3.5.11). Catalysed by cobyrinic acid a,c-diamide synthase: FX982_00180.

Cobalamin biosynthesis, aerobic, uroporphyrinogen III => precorrin 2 => cobyrinate a,c-diamide (module M00925, partly present):
1) Uroporphyrinogen III => Precorrin 2. Reaction R03194 (FX982_03040, FX982_01667), as in step 6 of module M00846.
2) Precorrin 2 => Precorrin 3A. S-Adenosyl-L-methionine + Precorrin 2 <=> S-Adenosyl-L-homocysteine + Precorrin 3A + H+ (R03948, EC 2.1.1.130). Catalysed by precorrin-2/cobalt-factor-2 C20-methyltransferase: FX982_02097.
3) Precorrin 3A => Precorrin 3B. Precorrin 3A + Oxygen + NADH + H+ <=> Precorrin 3B + NAD+ + H2O (R05217, EC 1.14.13.83). Catalysed by precorrin-3B synthase: FX982_02095.
4) Precorrin 3B => Precorrin 4. S-Adenosyl-L-methionine + Precorrin 3B <=> S-Adenosyl-L-homocysteine + Precorrin 4 (R05180, EC 2.1.1.131). Catalysed by cobalt-precorrin 5A hydrolase / cobalt-factor III methyltransferase / precorrin-3B C17-methyltransferase: FX982_02098.
5) Precorrin 4 => Precorrin 5. S-Adenosyl-L-methionine + Precorrin 4 <=> S-Adenosyl-L-homocysteine + Precorrin 5 (R05181, EC 2.1.1.133). Catalysed by precorrin-4/cobalt-precorrin-4 C11-methyltransferase: FX982_04333.
6) Precorrin 5 => Precorrin 6X. Precorrin 6X + Acetate + S-Adenosyl-L-homocysteine <=> Precorrin 5 + S-Adenosyl-L-methionine + H2O (R05219, EC 2.1.1.152). Catalysed by precorrin-6A synthase: FX982_04379.
7) Precorrin 6X => Precorrin 6Y. Precorrin 6Y + NADP+ <=> Precorrin 6X + NADPH + H+ (R05150, EC 1.3.1.54). Catalysed by precorrin-6A/cobalt-precorrin-6A reductase: FX982_02092.
8) Precorrin 6Y => Precorrin 8X. 2 S-Adenosyl-L-methionine + Precorrin 6Y <=> 2 S-Adenosyl-L-homocysteine + Precorrin 8X + CO2 (R05149, EC 2.1.1.132). Catalysed by precorrin-6B C5,15-methyltransferase / cobalt-precorrin-6B C5,C15-methyltransferase: FX982_02094.
9) Precorrin 8X <=> Hydrogenobyrinate (R05177, EC 5.4.99.61). Catalysed by precorrin-8X/cobalt-precorrin-8 methylmutase: FX982_02096.
10) Hydrogenobyrinate => Hydrogenobyrinate a,c diamide. Hydrogenobyrinate + 2 L-Glutamine + 2 ATP + 2 H2O <=> Hydrogenobyrinate a,c diamide + 2 Orthophosphate + 2 L-Glutamate + 2 ADP (R05224, EC 6.3.5.9). Catalysed by cobyrinic acid a,c-diamide synthase: FX982_00180.
11) Hydrogenobyrinate a,c diamide => Cob(II)yrinate a,c diamide. Hydrogenobyrinate a,c diamide + Cobalt ion + ATP + H2O <=> Cob(II)yrinate a,c diamide + Orthophosphate + ADP + H+ (R05227, EC 6.6.1.2). Catalysed by cobaltochelatase CobN: FX982_04328.

Thiamine biosynthesis, prokaryotes, AIR (+ DXP/glycine) => TMP/TPP (module M00895, partly present):
1) Sulfur-carrier protein => Adenylyl-[sulfur-carrier protein]. Reaction R07459. No gene is listed for this step.
2) Adenylyl-[sulfur-carrier protein] => Thiocarboxy-[sulfur-carrier protein]. [Enzyme]-S-sulfanylcysteine + Adenylyl-[sulfur-carrier protein] + Reduced acceptor <=> AMP + Thiocarboxy-[sulfur-carrier protein] + [Enzyme]-cysteine + Acceptor (R07461, EC 2.8.1.4). Catalysed by tRNA uracil 4-sulfurtransferase: FX982_01316.
3) New starting compound: Glycine => Iminoglycine. Glycine + Oxygen <=> Iminoglycine + Hydrogen peroxide (R07463, EC 1.4.3.19). Catalysed by glycine oxidase: FX982_02167.
4) 1-Deoxy-D-xylulose 5-phosphate + Iminoglycine + Thiocarboxy-[sulfur-carrier protein] => 2-[(2R,5Z)-2-Carboxy-4-methylthiazol-5(2H)-ylidene]ethyl phosphate. 1-Deoxy-D-xylulose 5-phosphate + Iminoglycine + Thiocarboxy-[sulfur-carrier protein] <=> 2-[(2R,5Z)-2-Carboxy-4-methylthiazol-5(2H)-ylidene]ethyl phosphate + Sulfur-carrier protein + 2 H2O (R10247, EC 2.8.1.10). Catalysed by thiazole synthase: FX982_01281.
5) 2-[(2R,5Z)-2-Carboxy-4-methylthiazol-5(2H)-ylidene]ethyl phosphate => 2-(2-Carboxy-4-methylthiazol-5-yl)ethyl phosphate. Reaction R09977. No gene is listed for this step.
6) New starting compound: Aminoimidazole ribotide => 4-Amino-2-methyl-5-(phosphooxymethyl)pyrimidine. Aminoimidazole ribotide + S-Adenosyl-L-methionine <=> 4-Amino-2-methyl-5-(phosphooxymethyl)pyrimidine + 5'-Deoxyadenosine + L-Methionine + Formate + CO (R03472, EC 4.1.99.17). Catalysed by phosphomethylpyrimidine synthase: FX982_01992.
7) 4-Amino-2-methyl-5-(phosphooxymethyl)pyrimidine => 4-Amino-5-hydroxymethyl-2-methylpyrimidine diphosphate. ATP + 4-Amino-2-methyl-5-(phosphooxymethyl)pyrimidine <=> ADP + 4-Amino-5-hydroxymethyl-2-methylpyrimidine diphosphate (R04509, EC 2.7.4.7). Catalysed by hydroxymethylpyrimidine/phosphomethylpyrimidine kinase: FX982_00914.
8) 4-Amino-5-hydroxymethyl-2-methylpyrimidine diphosphate + 2-(2-Carboxy-4-methylthiazol-5-yl)ethyl phosphate => Thiamin monophosphate. 4-Amino-5-hydroxymethyl-2-methylpyrimidine diphosphate + 2-(2-Carboxy-4-methylthiazol-5-yl)ethyl phosphate <=> Thiamin monophosphate + Diphosphate + CO2 (R10712, EC 2.5.1.3). Catalysed by thiamine-phosphate pyrophosphorylase: FX982_00915.
9) Thiamin monophosphate => Thiamin diphosphate. ATP + Thiamin monophosphate <=> ADP + Thiamin diphosphate (R00617, EC 2.7.4.16). Catalysed by thiamine-monophosphate kinase: FX982_00990.

De novo pyrimidine biosynthesis, glutamine (+ PRPP) => UMP (module M00051, partly present):
1) L-Glutamine => Carbamoyl phosphate. 2 ATP + L-Glutamine + HCO3- + H2O <=> 2 ADP + Orthophosphate + L-Glutamate + Carbamoyl phosphate (R00575, EC 6.3.5.5). Catalysed by carbamoyl-phosphate synthase large subunit: FX982_02230; carbamoyl-phosphate synthase small subunit: FX982_02229.
2) Carbamoyl phosphate => N-Carbamoyl-L-aspartate. Carbamoyl phosphate + L-Aspartate <=> Orthophosphate + N-Carbamoyl-L-aspartate (R01397, EC 2.1.3.2). Catalysed by aspartate carbamoyltransferase catalytic subunit: FX982_01265.
3) N-Carbamoyl-L-aspartate => (S)-Dihydroorotate. (S)-Dihydroorotate + H2O <=> N-Carbamoyl-L-aspartate (R01993, EC 3.5.2.3). Catalysed by dihydroorotase: FX982_00367, FX982_01266.
4) (S)-Dihydroorotate => Orotate. (S)-Dihydroorotate + Quinone <=> Orotate + Hydroquinone (R01868, EC 1.3.5.2). Catalysed by dihydroorotate dehydrogenase: FX982_04474.
5) Orotate + 5-Phospho-alpha-D-ribose 1-diphosphate => Orotidine 5'-phosphate. Orotidine 5'-phosphate + Diphosphate <=> Orotate + 5-Phospho-alpha-D-ribose 1-diphosphate (R01870, EC 2.4.2.10). Catalysed by orotate phosphoribosyltransferase: FX982_01612.
6) Orotidine 5'-phosphate => UMP. Orotidine 5'-phosphate <=> UMP + CO2 (R00965, EC 4.1.1.23). Catalysed by orotidine-5'-phosphate decarboxylase: FX982_02959.

Pantothenate biosynthesis, valine/L-aspartate => pantothenate (module M00119, partly present):
1) L-Valine <=> 3-Methyl-2-oxobutanoic acid. L-Valine + 2-Oxoglutarate <=> 3-Methyl-2-oxobutanoic acid + L-Glutamate (R01214, EC 2.6.1.42). Catalysed by branched-chain amino acid aminotransferase: FX982_04258.
2) 3-Methyl-2-oxobutanoic acid => 2-Dehydropantoate. 5,10-Methylenetetrahydrofolate + 3-Methyl-2-oxobutanoic acid + H2O <=> Tetrahydrofolate + 2-Dehydropantoate (R01226, EC 2.1.2.11). Catalysed by 3-methyl-2-oxobutanoate hydroxymethyltransferase: FX982_00856.
3) 2-Dehydropantoate => (R)-Pantoate. (R)-Pantoate + NADP+ <=> 2-Dehydropantoate + NADPH + H+ (R02472, EC 1.1.1.169). Catalysed by 2-dehydropantoate 2-reductase: FX982_00557, FX982_04506.
4) New starting compound: L-Aspartate => beta-Alanine. Reaction R00489. No gene is listed for this step.
5) (R)-Pantoate + beta-Alanine => Pantothenate. ATP + (R)-Pantoate + beta-Alanine <=> AMP + Diphosphate + Pantothenate (R02473, EC 6.3.2.1). Catalysed by pantoate--beta-alanine ligase: FX982_00857.

C1-unit interconversion, prokaryotes (module M00140, partly present):
1) Tetrahydrofolate => 5,10-Methylenetetrahydrofolate. 5,10-Methylenetetrahydrofolate + Glycine + H2O <=> Tetrahydrofolate + L-Serine (R00945, EC 2.1.2.1). Catalysed by glycine hydroxymethyltransferase: FX982_00257, FX982_01179, FX982_02299.
2) 5,10-Methylenetetrahydrofolate <=> 5,10-Methenyltetrahydrofolate. 5,10-Methylenetetrahydrofolate + NADP+ <=> 5,10-Methenyltetrahydrofolate + NADPH (R01220, EC 1.5.1.5). Catalysed by methylenetetrahydrofolate dehydrogenase (NADP+) / methenyltetrahydrofolate cyclohydrolase: FX982_02870.
3) 5,10-Methenyltetrahydrofolate <=> 10-Formyltetrahydrofolate. 5,10-Methenyltetrahydrofolate + H2O <=> 10-Formyltetrahydrofolate + H+ (R01655, EC 3.5.4.9). Catalysed by methylenetetrahydrofolate dehydrogenase (NADP+) / methenyltetrahydrofolate cyclohydrolase: FX982_02870.
4) 10-Formyltetrahydrofolate => Tetrahydrofolate. Reaction R00943. No gene is listed for this step.

Further reactions:
* 1,4-Dihydroxy-2-naphthoyl-CoA => 1,4-Dihydroxy-2-naphthoate. 1,4-Dihydroxy-2-naphthoyl-CoA + H2O <=> 1,4-Dihydroxy-2-naphthoate + CoA (R07262, EC 3.1.2.28). Catalysed by 1,4-dihydroxy-2-naphthoyl-CoA hydrolase: FX982_03525.
* Demethylmenaquinol => Menaquinol. Demethylmenaquinol + S-Adenosyl-L-methionine <=> Menaquinol + S-Adenosyl-L-homocysteine (R09736, EC 2.1.1.163). Catalysed by demethylmenaquinone methyltransferase / 2-methoxy-6-polyprenyl-1,4-benzoquinol methylase: FX982_01881.
* Coproporphyrin III => Fe-coproporphyrin III. Fe-coproporphyrin III + 2 H+ <=> Coproporphyrin III + Fe2+ (R11329, EC 4.99.1.9). Catalysed by protoporphyrin/coproporphyrin ferrochelatase: FX982_00780.
* D-Glucose 1-phosphate => UDP-glucose. UTP + D-Glucose 1-phosphate <=> Diphosphate + UDP-glucose (R00289, EC 2.7.7.9). Catalysed by UTP--glucose-1-phosphate uridylyltransferase: FX982_04398.
* UDP-glucose => UDP-glucuronate. UDP-glucose + H2O + 2 NAD+ <=> UDP-glucuronate + 2 NADH + 2 H+ (R00286, EC 1.1.1.22). Catalysed by UDPglucose 6-dehydrogenase: FX982_03607.
* L-Gulonate => L-Gulono-1,4-lactone. L-Gulono-1,4-lactone + H2O <=> L-Gulonate (R02933, EC 3.1.1.17). Catalysed by gluconolactonase: FX982_03645, FX982_04248.
* 3-Aminopropanal => beta-Alanine. 3-Aminopropanal + NAD+ + H2O <=> beta-Alanine + NADH + H+ (R00904, EC 1.2.1.3). Catalysed by aldehyde dehydrogenase (NAD+): FX982_04884.
* 8-Amino-7-(carboxyamino)nonanoate => Dethiobiotin. 8-Amino-7-(carboxyamino)nonanoate + ATP <=> Dethiobiotin + ADP + Orthophosphate (R12934, EC 6.3.3.3). Catalysed by dethiobiotin synthetase: FX982_01147.
* Chorismate => 4-Amino-4-deoxychorismate. Chorismate + L-Glutamine <=> 4-Amino-4-deoxychorismate + L-Glutamate (R01716, EC 2.6.1.85). Catalysed by para-aminobenzoate synthetase component I: FX982_04501.
* 4-Amino-4-deoxychorismate => 4-Aminobenzoate. 4-Amino-4-deoxychorismate <=> 4-Aminobenzoate + Pyruvate (R05553, EC 4.1.3.38). Catalysed by 4-amino-4-deoxychorismate lyase: FX982_00023.
* Phylloquinone => Phylloquinol. Phylloquinone + NADH + H+ <=> Phylloquinol + NAD+ (R03816, EC 1.6.5.2). Catalysed by NAD(P)H dehydrogenase (quinone): FX982_00159, FX982_02640, FX982_04294; NAD(P)H dehydrogenase (quinone): FX982_00220, FX982_04514; NAD(P)H dehydrogenase (quinone): FX982_03872, FX982_04252.
* Heme => Heme O. Heme + H2O + trans,trans-Farnesyl diphosphate <=> Heme O + Diphosphate (R07411, EC 2.5.1.141). Catalysed by heme o synthase: FX982_02426.
* GTP => 7,8-Dihydroneopterin 3'-triphosphate. GTP + H2O <=> 7,8-Dihydroneopterin 3'-triphosphate + Formate (R00424, EC 3.5.4.16). Catalysed by GTP cyclohydrolase IA: FX982_00728, FX982_03153.
* 7,8-Dihydroneopterin 3'-triphosphate => 6-Pyruvoyltetrahydropterin. 7,8-Dihydroneopterin 3'-triphosphate <=> 6-Pyruvoyltetrahydropterin + Triphosphate (R04286, EC 4.2.3.12). Catalysed by 6-pyruvoyltetrahydropterin/6-carboxytetrahydropterin synthase: FX982_02998.
* 4-Methyl-5-(2-phosphooxyethyl)thiazole + 4-Amino-5-hydroxymethyl-2-methylpyrimidine diphosphate => Thiamin monophosphate. 4-Amino-5-hydroxymethyl-2-methylpyrimidine diphosphate + 4-Methyl-5-(2-phosphooxyethyl)thiazole <=> Diphosphate + Thiamin monophosphate (R03223, EC 2.5.1.3). Catalysed by thiamine-phosphate pyrophosphorylase: FX982_00915.
* Menaquinone => Menaquinol. Menaquinone + H+ + NADH <=> Menaquinol + NAD+ (R02964, EC 1.6.5.2). Catalysed by NAD(P)H dehydrogenase (quinone): FX982_00159, FX982_02640, FX982_04294; NAD(P)H dehydrogenase (quinone): FX982_00220, FX982_04514; NAD(P)H dehydrogenase (quinone): FX982_03872, FX982_04252.
* NAD+ => NADP+. ATP + NAD+ <=> ADP + NADP+ (R00104, EC 2.7.1.23). Catalysed by NAD+ kinase: FX982_04890.
* Dihydrofolate <=> Folate. Dihydrofolate + NAD+ <=> Folate + NADH + H+ (R02235, EC 1.5.1.3). Catalysed by dihydrofolate reductase: FX982_01311.
* Folate => Tetrahydrofolate. Tetrahydrofolate + 2 NAD+ <=> Folate + 2 NADH + 2 H+ (R00937, EC 1.5.1.3). Catalysed by dihydrofolate reductase: FX982_01311.
* Tetrahydrofolate <=> THF-L-glutamate. ATP + Tetrahydrofolate + L-Glutamate <=> ADP + Orthophosphate + THF-L-glutamate (R00942, EC 6.3.2.17). Catalysed by dihydrofolate synthase / folylpolyglutamate synthase: FX982_00009.
* Folate => Tetrahydrofolate. Tetrahydrofolate + 2 NADP+ <=> Folate + 2 NADPH + 2 H+ (R00940, EC 1.5.1.3). Catalysed by dihydrofolate reductase: FX982_01311.
* Dihydrofolate <=> Folate. Dihydrofolate + NADP+ <=> Folate + NADPH + H+ (R02236, EC 1.5.1.3). Catalysed by dihydrofolate reductase: FX982_01311.
* UDP-glucuronate <=> UDP-D-galacturonate (R01385, EC 5.1.3.6). Catalysed by UDP-glucuronate 4-epimerase: FX982_03563.
* 4-Amino-5-hydroxymethyl-2-methylpyrimidine => 4-Amino-2-methyl-5-(phosphooxymethyl)pyrimidine. ATP + 4-Amino-5-hydroxymethyl-2-methylpyrimidine <=> ADP + 4-Amino-2-methyl-5-(phosphooxymethyl)pyrimidine (R03471, EC 2.7.1.49). Catalysed by hydroxymethylpyrimidine/phosphomethylpyrimidine kinase: FX982_00914.
* Enzyme N6-(dihydrolipoyl)lysine <=> Enzyme N6-(lipoyl)lysine. Enzyme N6-(dihydrolipoyl)lysine + NAD+ <=> Enzyme N6-(lipoyl)lysine + NADH + H+ (R07618, EC 1.8.1.4). Catalysed by dihydrolipoyl dehydrogenase: FX982_01534, FX982_03510.
* Pyridoxal <=> Pyridoxal phosphate. ATP + Pyridoxal <=> ADP + Pyridoxal phosphate (R00174, EC 2.7.1.35). Catalysed by pyridoxine kinase: FX982_01549.
* L-Methionine => S-Adenosyl-L-methionine. Orthophosphate + Diphosphate + S-Adenosyl-L-methionine <=> ATP + L-Methionine + H2O (R00177, EC 2.5.1.6). Catalysed by S-adenosylmethionine synthetase: FX982_01213.
* Nicotinamide => Nicotinate. Nicotinamide + H2O <=> Nicotinate + Ammonia (R01268, EC 3.5.1.19). Catalysed by nicotinamidase/pyrazinamidase: FX982_04603.
* Nicotinate => Nicotinate D-ribonucleotide. Nicotinate D-ribonucleotide + Diphosphate + ADP + Orthophosphate <=> Nicotinate + 5-Phospho-alpha-D-ribose 1-diphosphate + ATP + H2O + H+ (R01724, EC 6.3.4.21). Catalysed by nicotinate phosphoribosyltransferase: FX982_02046.
* Cob(I)alamin => Cobamide coenzyme. ATP + Cob(I)alamin <=> Triphosphate + Cobamide coenzyme (R01492, EC 2.5.1.17). Catalysed by cob(I)alamin adenosyltransferase: FX982_00559; cob(I)alamin adenosyltransferase: FX982_00181.
* Pyridoxine <=> Pyridoxine phosphate. ATP + Pyridoxine <=> ADP + Pyridoxine phosphate (R01909, EC 2.7.1.35). Catalysed by pyridoxine kinase: FX982_01549.
* 3-(4-Hydroxyphenyl)pyruvate => Homogentisate. 3-(4-Hydroxyphenyl)pyruvate + Oxygen <=> Homogentisate + CO2 (R02521, EC 1.13.11.27). Catalysed by 4-hydroxyphenylpyruvate dioxygenase: FX982_03244.
* L-Cysteine => [Enzyme]-S-sulfanylcysteine. [Enzyme]-cysteine + L-Cysteine <=> [Enzyme]-S-sulfanylcysteine + L-Alanine (R07460, EC 2.8.1.7). Catalysed by cysteine desulfurase: FX982_02450, FX982_04097.
* Reduced FMN => Dimethylbenzimidazole. Reduced FMN + Oxygen <=> Dimethylbenzimidazole + D-Erythrose 4-phosphate + H2O (R09083, EC 1.13.11.79). Catalysed by 5,6-dimethylbenzimidazole synthase: FX982_00179.
* 7,8-Dihydrobiopterin => Tetrahydrobiopterin. Tetrahydrobiopterin + NADP+ <=> 7,8-Dihydrobiopterin + NADPH + H+ (R11765, EC 1.5.1.3). Catalysed by dihydrofolate reductase: FX982_01311.
* THF-polyglutamate <=> THF-polyglutamate. ATP + THF-polyglutamate(n) + L-Glutamate <=> ADP + Orthophosphate + THF-polyglutamate(n+1) (R04241, EC 6.3.2.17). Catalysed by dihydrofolate synthase / folylpolyglutamate synthase: FX982_00009.

Modules complete in this genome:
* Riboflavin biosynthesis, plants and bacteria, GTP => riboflavin/FMN/FAD (M00125)
* Tetrahydrofolate biosynthesis, GTP => THF (M00126)
* Adenine ribonucleotide biosynthesis, IMP => ADP,ATP (M00049)
* Pyrimidine ribonucleotide biosynthesis, UMP => UDP/UTP,CDP/CTP (M00052)
* NAD biosynthesis, aspartate => quinolinate => NAD (M00115)
* Ubiquinone biosynthesis, prokaryotes, chorismate (+ polyprenyl-PP) => ubiquinol (M00117)
* Glutathione biosynthesis, glutamate => glutathione (M00118)
* Coenzyme A biosynthesis, pantothenate => CoA (M00120)
* Heme biosynthesis, plants and bacteria, glutamate => heme (M00121)
* Cobalamin biosynthesis, cobyrinate a,c-diamide => cobalamin (M00122)
* Biotin biosynthesis, pimeloyl-ACP/CoA => biotin (M00123)
* Pyridoxal phosphate biosynthesis, erythrose-4P => pyridoxal-P (M00124)
* Pimeloyl-ACP biosynthesis, BioC-BioH pathway, malonyl-ACP => pimeloyl-ACP (M00572)
* Siroheme biosynthesis, glutamyl-tRNA => siroheme (M00846)
* Lipoic acid biosynthesis, plants and bacteria, octanoyl-ACP => dihydrolipoyl-E2/H (M00881)
* Molybdenum cofactor biosynthesis, GTP => molybdenum cofactor (M00880)
